28091.9 (emmamglass/ProbioticsAndWomensHealth): Nicotinate and nicotinamide metabolism
Organism: Neisseria weaveri
15 reactions and 23 genes.
The model file names no subsystems; reactions are grouped by the subsystem or pathway that their identifiers have in BiGG, VMH, KEGG or MetaCyc, so a group may be only a fragment of its pathway.
Gene identifiers with a prefix, such as nwe:SAMEA3174300_0999, appear to be sequence matches in KEGG and can belong to other species.

reaction | equation | compartment | EC | gene rule | PMID
Rxnbwi-19.X | ATP + NAD ⇌ NADP + ADP + H+ | cytosol | 2.7.1.23 | nwe:SAMEA3174300_0999 or ase:ACPL_6857 | -
Atp:Nicotinamide-Nucleotide Adenylyltransferase, Nucleus | Nicotinamide ribonucleotide + ATP ⇌ NAD + PPi | cytosol | 2.7.7.1, 2.7.7.18 | nwe:SAMEA3174300_1572 or gdj:Gdia_1083 | -
Methylitaconate delta2-delta3-isomerase | Methylitaconate ⇌ Dimethylmaleic acid | cytosol | 5.3.3.6 | dku:Desku_3124 | -
Nicotinamide ribonucleotide phosphohydrolase | H2O + Nicotinamide ribonucleotide ⇌ N-Ribosylnicotinamide + Phosphate | cytosol | 3.1.3.5 | bana:BARAN1_0251 or nwe:SAMEA3174300_0328 or mdv:C5Q96_06450 or acel:acsn021_34180 | -
N-ribosylnicotinamide ribohydrolase | H2O + N-Ribosylnicotinamide → beta-D-Ribofuranose + H+ + Nicotinamide | cytosol | 3.2.2.-, 3.2.2.1 | nwe:SAMEA3174300_0853 | -
Nicotinamidase | Nicotinamide + H2O ⇌ Niacin + NH3 | cytosol | 3.5.1.19, 3.5.1.4 | atw:C0099_00315 or nwe:SAMEA3174300_1759 | -
Nicotinate Phosphoribosyltransferase | Nicotinate ribonucleotide + PPi ⇌ PRPP + Niacin | cytosol | 2.4.2.11 | nwe:SAMEA3174300_0282 or aaxa:NCTC10138_01451 | -
Nad(P)(+) Transhydrogenase (B-Specific) | NAD + NADPH ⇌ NADH + NADP | cytosol | 1.6.1.1, 1.6.1.2, 1.6.1.3 | nzo:SAMEA4504057_1335 or nci:NCTC10296_00342 | -
Nicotinamide-D-ribonucleotide amidohydrolase | H2O + Nicotinamide ribonucleotide ⇌ NH3 + Nicotinate ribonucleotide | cytosol | 3.5.1.42 | pcay:FRD00_22090 or nwe:SAMEA3174300_1838 | -
Atp:Nicotinamide-Nucleotide Adenylyltransferase, Nucleus | ATP + Nicotinate ribonucleotide → PPi + Deamido-NAD | cytosol | 2.7.7.1, 2.7.7.18 | nwe:SAMEA3174300_1572 or gdj:Gdia_1083 | -
Nad(+) Synthase (Glutamine-Hydrolysing) | Deamido-NAD + H2O + ATP + L-Glutamine → NAD + PPi + AMP + L-Glutamate + 2 H+ | cytosol | 6.3.5.1 | lhk:LHK_01269 | -
Nad(+) Synthetase | ATP + NH3 + Deamido-NAD → NAD + PPi + AMP + 2 H+ | cytosol | 6.3.1.5, 6.3.5.1 | nwe:SAMEA3174300_0385 | -
Nicotinate D-ribonucleotide phosphohydrolase | H2O + Nicotinate ribonucleotide → Nicotinate D-ribonucleoside + Phosphate | cytosol | 3.1.3.5 | bana:BARAN1_0251 or nwe:SAMEA3174300_0328 or mdv:C5Q96_06450 or acel:acsn021_34180 | -
L-Aspartate Oxidase | O2 + L-Aspartate → H2O2 + Iminoaspartate | cytosol | 1.4.3.16 | nwe:SAMEA3174300_1141 | -
Quinolinate Synthase | Iminoaspartate + Glycerone-phosphate → 2 H2O + Phosphate + H+ + Quinolinate | cytosol | 2.5.1.72 | saga:M5M_19155 or nwe:SAMEA3174300_1140 | -

Genes: atw:C0099_00315, nwe:SAMEA3174300_1759, nwe:SAMEA3174300_0999, ase:ACPL_6857, nwe:SAMEA3174300_0282, aaxa:NCTC10138_01451, lhk:LHK_01269, nwe:SAMEA3174300_1572, gdj:Gdia_1083, nwe:SAMEA3174300_0385, saga:M5M_19155, nwe:SAMEA3174300_1140, dku:Desku_3124, bana:BARAN1_0251, nwe:SAMEA3174300_0328, mdv:C5Q96_06450, acel:acsn021_34180, nzo:SAMEA4504057_1335, nci:NCTC10296_00342, pcay:FRD00_22090, nwe:SAMEA3174300_1838, nwe:SAMEA3174300_0853, nwe:SAMEA3174300_1141